ATP-driven transport in an organism or community that the file does not name
Subsystem of P1_C12 (Mvgnu/glyclact), a genome-scale metabolic model of an organism or community that the file does not name. It holds 11 reactions and 3 genes.
The model file names no subsystems; reactions are grouped by the subsystem or pathway that their identifiers have in BiGG, VMH, KEGG or MetaCyc, so a group may be only a fragment of its pathway.

- L-Arginine [extracellular space] + ATP [cytosol] + H2O [cytosol] → ADP [cytosol] + L-Arginine [cytosol] + H+ [cytosol] + Phosphate [cytosol]. L-arginine transport via ABC system (EC 3.6.3.21), encoded by FDLLJNEI_01040.
- L-Asparagine [extracellular space] + ATP [cytosol] + H2O [cytosol] → ADP [cytosol] + L-Asparagine [cytosol] + H+ [cytosol] + Phosphate [cytosol]. L-asparagine transport via ABC system, encoded by FDLLJNEI_01040.
- ATP [cytosol] + Glycine [extracellular space] + H2O [cytosol] → ADP [cytosol] + Glycine [cytosol] + H+ [cytosol] + Phosphate [cytosol]. Glycine transport via ABC system, encoded by FDLLJNEI_01040.
- ATP [cytosol] + H2O [cytosol] + L-Lysine [extracellular space] → ADP [cytosol] + H+ [cytosol] + L-Lysine [cytosol] + Phosphate [cytosol]. L-lysine transport via ABC system (EC 3.6.3.21), encoded by FDLLJNEI_01040.
- ATP [cytosol] + H2O [cytosol] + Sodium [extracellular space] → ADP [cytosol] + H+ [cytosol] + Sodium [cytosol] + Phosphate [cytosol]. NAabc, encoded by FDLLJNEI_00167.
- ATP [cytosol] + H2O [cytosol] + L-Phenylalanine [extracellular space] → ADP [cytosol] + H+ [cytosol] + L-Phenylalanine [cytosol] + Phosphate [cytosol]. PHEabc, encoded by FDLLJNEI_01040.
- ATP [cytosol] + H2O [cytosol] + Phosphonate [extracellular space] → ADP [cytosol] + H+ [cytosol] + Phosphate [cytosol] + Phosphonate [cytosol]. PPATabc, encoded by FDLLJNEI_04422.
- ATP [cytosol] + H2O [cytosol] + L-Serine [extracellular space] → ADP [cytosol] + H+ [cytosol] + Phosphate [cytosol] + L-Serine [cytosol]. L-serine transport via ABC system, encoded by FDLLJNEI_01040.
- ATP [cytosol] + H2O [cytosol] + L-Threonine [extracellular space] → ADP [cytosol] + H+ [cytosol] + Phosphate [cytosol] + L-Threonine [cytosol]. L-threonine transport via ABC system, encoded by FDLLJNEI_01040.
- ATP [cytosol] + H2O [cytosol] + L-Tryptophan [extracellular space] → ADP [cytosol] + H+ [cytosol] + Phosphate [cytosol] + L-Tryptophan [cytosol]. TRPabc, encoded by FDLLJNEI_01040.
- ATP [cytosol] + H2O [cytosol] + L-Tyrosine [extracellular space] → ADP [cytosol] + H+ [cytosol] + Phosphate [cytosol] + L-Tyrosine [cytosol]. TYRabc, encoded by FDLLJNEI_01040.

Genes: FDLLJNEI_01040, FDLLJNEI_00167, FDLLJNEI_04422